One subsystem of all_models_refined (auz107/DS_Lab), a genome-scale metabolic model of Zea mays: 13 reactions and 64 genes.
The model file names no subsystems; reactions are grouped by the subsystem or pathway that their identifiers have in BiGG, VMH, KEGG or MetaCyc, so a group may be only a fragment of its pathway.

1. Anthranilate:CoA ligase (AMP-forming)
   ATP + CoA + Anthranilate ⇌ H+ + Diphosphate + AMP + Anthranilyl-CoA  (cytosol)
   Genes: GRMZM2G026855

2. 4-aminobenzoate,NADH:oxygen oxidoreductase (1-hydroxylating, decarboxylating)
   2 H+ + Oxygen + NADH + 4-Aminobenzoate ⇌ H2O + CO2 + NAD+ + 4-Hydroxyaniline  (cytosol)
   Genes: LOC100284572

3. (S)-2-Hydroxy-2-(4-hydroxyphenyl)acetate:oxygen 1-oxidoreductase
   H+ + Oxygen + (S)-4-Hydroxymandelate ⇌ CO2 + H2O2 + 4-Hydroxybenzaldehyde  (cytosol)
   Genes: LOC100283590

4. 4-Nitrophenyl phosphate phosphohydrolase
   H2O + 4-Nitrophenyl phosphate ⇌ Orthophosphate + H+ + 4-Nitrophenol  (cytosol)
   Genes: LOC100272552

5. rxn03571
   H2O + NADP+ + Nitrite + p-Benzoquinone ⇌ H+ + Oxygen + NADPH + 4-Nitrophenol  (cytosol)
   Genes: LOC100273383

6. Parathion,reduced-flavoprotein:oxygen oxidoreductase
   Oxygen + Parathion + Reduced flavoprotein ⇌ H2O + Sulfur + Paraoxon + Oxidized flavoprotein  (cytosol)
   Genes: LOC100279267

7. rxn03577
   2 H+ + Oxygen + 4-Nitrocatechol → H2O + Nitrite + Benzene-1,2,4-triol  (cytosol)
   Genes: LOC100282728

8. rxn04668
   Benzene-1,2,4-triol → 2-Hydroxy-1,4-benzoquinone  (cytosol)
   Genes: LOC101060998

9. Nitrile aminohydrolase
   2 H2O + Benzonitrile → NH3 + Benzoate  (cytosol)
   Genes: LOC100282748

10. rxn07511
   Oxygen + Phenylboronic acid → Phenol + Boric acid  (cytosol)

11. aniline dioxygenase
   Oxygen + Aniline → NH3 + Catechol  (cytosol)
   Genes: LOC100283413 and LOC100284401 and LOC100192745 and LOC103633920 and LOC103633920 and LOC100170241 and LOC100192741 and LOC100279741 and GRMZM2G309063 and LOC100170245 and LOC100191855 and LOC100284255 and LOC100284284 and LOC100279342 and LOC100170243 and LOC103634508 and LOC103639085 and LOC100282735 and LOC100283731 and LOC103637558 and LOC100194137 and GRMZM2G103216 and LOC100283253 and LOC100193789 and GRMZM2G453855 and LOC100283953 and LOC101202705 and LOC100281972 and LOC100272559 and LOC100286223 and AC209755.3_FG003 and LOC100283749 and LOC100193988 and LOC100280476 and GRMZM2G024910 and LOC100284000 and LOC100285664 and GRMZM2G143210 and LOC103637497 and LOC100282389 and LOC100279472 and LOC100381933 and LOC100384282 and LOC100217233 and LOC100274688 and GRMZM2G053764 and LOC100502346 and LOC103639061 and LOC103636597

12. nitrobenzene 1,2-dioxygenase
   H+ + Oxygen + Nitrobenzene → Nitrite + Catechol  (cytosol)
   Genes: LOC100382191

13. rxn07544
   o-Hydroxylaminobenzoate ⇌ 3-Hydroxyanthranilate  (cytosol)
   Genes: LOC100279709 or LOC100283446 or LOC100284053 or AC198353.5_FG004 or LOC100274531 or LOC100273522 or LOC100283446

Genes: GRMZM2G026855, LOC100284572, LOC100283590, LOC100272552, LOC100273383, LOC100279267, LOC100282728, LOC100282748, LOC101060998, LOC100283413, LOC100284401, LOC100192745, LOC103633920, LOC100170241, LOC100192741, LOC100279741, GRMZM2G309063, LOC100170245, LOC100191855, LOC100284255, LOC100284284, LOC100279342, LOC100170243, LOC103634508, LOC103639085, LOC100282735, LOC100283731, LOC103637558, LOC100194137, GRMZM2G103216, LOC100283253, LOC100193789, GRMZM2G453855, LOC100283953, LOC101202705, LOC100281972, LOC100272559, LOC100286223, AC209755.3_FG003, LOC100283749, LOC100193988, LOC100280476, GRMZM2G024910, LOC100284000, LOC100285664, GRMZM2G143210, LOC103637497, LOC100282389, LOC100279472, LOC100381933, LOC100384282, LOC100217233, LOC100274688, GRMZM2G053764, LOC100502346, LOC103639061, LOC103636597, LOC100382191, LOC100279709, LOC100283446, LOC100284053, AC198353.5_FG004, LOC100274531, LOC100273522

Subsystem: Aminobenzoate degradation